butanol and isobutanol biosynthesis (engineered) in an organism or community that the file does not name
Subsystem of Rectum.out.p_ctg.gfa.seq.fa.len.linear.fa.bin.1271 (ParkinsonLab/ChickenGIT_modeling), a genome-scale metabolic model of an organism or community that the file does not name. It holds 17 reactions and 1 gene.

- NAD + Ethanol <=> H+ + Acetaldehyde + NADH in the cytosol. Ethanol:NAD+ oxidoreductase (EC 1.1.1.1), encoded by sequence_1_1244311_1241732.
- NAD + Glycerol <=> H+ + NADH + D-Glyceraldehyde in the cytosol. Glycerol:NAD+ oxidoreductase (EC 1.1.1.1), encoded by sequence_1_1244311_1241732.
- NAD + Retinol <=> H+ + NADH + Retinal in the cytosol. Retinol:NAD+ oxidoreductase (EC 1.1.1.1), encoded by sequence_1_1244311_1241732.
- H+ + NADH + Propanal <=> NAD + Optal in the cytosol. Propane-1,3-diol:NAD+ 1-oxidoreductase (EC 1.1.1.1), encoded by sequence_1_1244311_1241732.
- NAD + 2-phenylethanol <=> H+ + NADH + alpha-Tolualdehyde in the cytosol. Phenylethylalcohol:NAD+ oxidoreductase (EC 1.1.1.1), encoded by sequence_1_1244311_1241732.
- NAD + Tyrosol <=> H+ + NADH + 4-Hydroxyphenylacetaldehyde in the cytosol. 4-Hydroxyphenylethanol:NAD+ oxidoreductase (EC 1.1.1.1), encoded by sequence_1_1244311_1241732.
- NAD + 5beta-Cholestane-3alpha,7alpha,26-triol <=> H+ + NADH + 3alpha,7alpha-Dihydroxy-5beta-cholestan-26-al in the cytosol. rxn03282 (EC 1.1.1.1), encoded by sequence_1_1244311_1241732.
- NAD + 3,4-Dihydroxyphenylethyleneglycol <=> H+ + NADH + 3,4-Dihydroxymandelaldehyde in the cytosol. 3,4-Dihydroxyphenylethyleneglycol:NAD+ oxidoreductase (EC 1.1.1.1), encoded by sequence_1_1244311_1241732.
- NAD + Isoamyl alcohol <=> H+ + NADH + 3-Methylbutanal in the cytosol. 3-Methylbutanol:NAD(P) oxidoreductase (EC 1.1.1.1), encoded by sequence_1_1244311_1241732.
- NAD + 1-Naphthalenemethanol <=> H+ + NADH + 1-Naphthaldehyde in the cytosol. 1-hydroxymethylnaphthalene:NAD+ oxidoreductase (EC 1.1.1.1), encoded by sequence_1_1244311_1241732.
- NAD + (2-Naphthyl)methanol <=> H+ + NADH + 2-Naphthaldehyde in the cytosol. (2-naphthyl)methanol:NAD+ oxidoreductase (EC 1.1.1.1), encoded by sequence_1_1244311_1241732.
- H+ + NADH + Chloral hydrate => H2O + NAD + Trichloroethanol in the cytosol. Trichloroethanol:NAD+ oxidoreductase (EC 1.1.1.1), encoded by sequence_1_1244311_1241732.
- H+ + NADH + Aldophosphamide <=> NAD + Alcophosphamide in the cytosol. alcophosphamide:NAD+ oxidoreductase (EC 1.1.1.1), encoded by sequence_1_1244311_1241732.
- NAD + 2-Phenyl-1,3-propanediol monocarbamate <=> H+ + NADH + 3-Carbamoyl-2-phenylpropionaldehyde in the cytosol. 2-phenyl-1,3-propanediol monocarbamate:NAD+ oxidoreductase (EC 1.1.1.1), encoded by sequence_1_1244311_1241732.
- NAD + 4-Hydroxy-5-phenyltetrahydro-1,3-oxazin-2-one <=> H+ + NADH + 5-Phenyl-1,3-oxazinane-2,4-dione in the cytosol. 4-hydroxy-5-phenyltetrahydro-1,3-oxazin-2-one:NAD+ oxidoreductase (EC 1.1.1.1), encoded by sequence_1_1244311_1241732.
- NAD + trans-3-Chloro-2-propene-1-ol <=> H+ + NADH + 3-Chloroallyl aldehyde in the cytosol. trans-3-Chloro-2-propene-1-ol:NAD+ oxidoreductase (EC 1.1.1.1), encoded by sequence_1_1244311_1241732.
- NAD + cis-3-Chloro-2-propene-1-ol <=> H+ + NADH + cis-3-Chloroallyl aldehyde in the cytosol. cis-3-Chloro-2-propene-1-ol:NAD+ oxidoreductase (EC 1.1.1.1), encoded by sequence_1_1244311_1241732.